One subsystem of AGORA2 Streptococcus agalactiae BSU167, a genome-scale metabolic model of Streptococcus agalactiae BSU167, version 2.01: 7 reactions and 1 gene.

1. Ferrochelatase, Cytosol
   Fe2+ + Protoporphyrin -> 2 H+ + Protoheme  (cytosol)
   MetaNetX MNXR70157

2. glutamate-1-semialdehyde aminotransferase, EC 5.4.3.8
   L-Glutamate 1-semialdehyde <-> 5-Amino-4-oxopentanoate  (cytosol)
   MetaNetX MNXR2422

3. Porphobilinogen Synthase, EC 4.2.1.24
   2 5-Amino-4-oxopentanoate -> 2 H2O + H+ + Porphobilinogen  (cytosol)
   Rhea 24067; KEGG R00036; MetaNetX MNXR103095

4. Hydroxymethylbilane Synthase, EC 2.5.1.61, 4.3.1.8
   H2O + 4 Porphobilinogen -> Hydroxymethylbilane + 4 Ammonium  (cytosol)
   Rhea 13188; KEGG R00084; MetaNetX MNXR100658

5. Uroporphyrinogen-Iii Synthase, EC 4.2.1.75
   Hydroxymethylbilane -> H2O + Uroporphyrinogen III  (cytosol)
   KEGG R03165; MetaNetX MNXR105139

6. Uroporphyrinogen Decarboxylase (Uroporphyrinogen Iii), EC 4.1.1.37
   4 H+ + Uroporphyrinogen III -> 4 CO2 + Coproporphyrinogen III  (cytosol)
   KEGG R03197; MetaNetX MNXR105140

7. Coproporphyrinogen Oxidase (O2 Required), EC 1.3.3.3
   Coproporphyrinogen III + 2 H+ + O2 -> 2 CO2 + 2 H2O + Protoporphyrinogen IX  (cytosol)
   Genes: SAG0110_RS118820
   Rhea 18260; KEGG R03220; MetaNetX MNXR96880

Subsystem: Heme synthesis